One subsystem of Generated by homology with MetaCyc database (JunGeng/Microbiota-D3), a genome-scale metabolic model of an organism or community that the file does not name: 4 reactions and 4 genes.

1. glycerol-3-phosphate dehydrogenase, EC 1.1.1.94
   glycerone phosphate + NADH-P-OR-NOP + H+ -> sn-glycerol 3-phosphate + NAD(P)+  (system)
   Genes: WP_004609145.1

2. acyl phosphate:glycerol-3-phosphate acyltransferase
   Acyl-Phosphates + sn-glycerol 3-phosphate -> ACYL-SN-GLYCEROL-3P + phosphate  (system)
   Genes: WP_117604651.1

3. phosphatidate cytidylyltransferase;CTP:phosphatidate cytidyltransferase;CDP-diacylglycerol synthase, EC 2.7.7.41
   CTP + 1-acyl-2-hexadecenoyl-sn-glycero-3-phosphate + H+ -> CDP-DAG + diphosphate  (system)
   Genes: WP_004609733.1

4. phosphate acyltransferase
   Acyl-[acyl-carrier protein] + phosphate <-> Acyl carrier protein + Acyl-Phosphates  (system)
   Genes: WP_039903806.1

Subsystem: CDP-diacylglycerol biosynthesis III